# Cardiolipin Biosynthesis CL(13:0/13:0/i-13:0/24:0) (SMP0303333)

Organism: Mus musculus
Category: Metabolite Pathway / Metabolic

## Summary
Cardiolipin (CL) is an important component of the inner mitochondrial membrane where it constitutes about 20% of the total lipid composition. It is essential for the optimal function of numerous enzymes that are involved in mitochondrial energy metabolism (Wikipedia). Cardiolipin biosynthesis occurs mainly in the mitochondria, but there also exists an alternative synthesis route for CDP-diacylglycerol that takes place in the endoplasmic reticulum. This second route may supplement this pathway. All membrane-localized enzymes are coloured dark green in the image. First, dihydroxyacetone phosphate (or glycerone phosphate) from glycolysis is used by the cytosolic enzyme glycerol-3-phosphate dehydrogenase [NAD(+)] to synthesize sn-glycerol 3-phosphate. Second, the mitochondrial outer membrane enzyme glycerol-3-phosphate acyltransferase esterifies an acyl-group to the sn-1 position of sn-glycerol 3-phosphate to form 1-acyl-sn-glycerol 3-phosphate (lysophosphatidic acid or LPA). Third, the enzyme 1-acyl-sn-glycerol-3-phosphate acyltransferase converts LPA into phosphatidic acid (PA or 1,2-diacyl-sn-glycerol 3-phosphate) by esterifying an acyl-group to the sn-2 position of the glycerol backbone. PA is then transferred to the inner mitochondrial membrane to continue cardiolipin synthesis. Fourth, magnesium-dependent phosphatidate cytidylyltransferase catalyzes the conversion of PA into CDP-diacylglycerol. Fifth, CDP-diacylglycerol--glycerol-3-phosphate 3-phosphatidyltransferase synthesizes phosphatidylglycerophosphate (PGP). Sixth, phosphatidylglycerophosphatase and protein-tyrosine phosphatase dephosphorylates PGP to form phosphatidylglycerol (PG). Last, cardiolipin synthase catalyzes the synthesis of cardiolipin by transferring a phosphatidyl group from a second CDP-diacylglycerol to PG. It requires a divalent metal cation cofactor.

## References
PMID 3027100, PMID 3755721, PMID 3015943, PMID 1721057, PMID 16682971, PMID 16141072